One subsystem of AGORA2 Escherichia coli 2762100, a genome-scale metabolic model of Escherichia coli 2762100, version 2.01: 21 reactions and 23 genes.

1. acetyl-CoA C-acyltransferase (butanoyl-CoA) (r), EC 2.3.1.16
   Acetyl-CoA + Butanoyl-CoA <=> 3-Oxohexanoyl-CoA + CoA  (cytosol)
   Genes: (EC2762100_RS04055 or EC2762100_RS12115 or EC2762100_RS12705 or WP_001416633.1 or WP_005765084.1) or (EC2762100_RS09545 or EC2762100_RS04055 or EC2762100_RS12115 or EC2762100_RS12705 or WP_000656030.1 or WP_000786547.1)

2. acetyl-CoA C-acyltransferase (hexanoyl-CoA) (r), EC 2.3.1.16
   Acetyl-CoA + Hexanoyl-CoA (n-C6:0CoA) <=> 3-Oxooctanoyl-CoA + CoA  (cytosol)
   Genes: EC2762100_RS12705 or EC2762100_RS12115 or EC2762100_RS04055 or WP_001416633.1 or WP_005765084.1

3. acetyl-CoA C-acyltransferase (octanoyl-CoA) (r), EC 2.3.1.16
   Acetyl-CoA + Octanoyl-CoA (n-C8:0CoA) <=> 3-Oxodecanoyl-CoA + CoA  (cytosol)
   Genes: WP_005765084.1 or WP_001416633.1 or EC2762100_RS04055 or EC2762100_RS12115 or EC2762100_RS12705

4. acetyl-CoA C-acyltransferase (decanoyl-CoA) (r), EC 2.3.1.16
   Acetyl-CoA + Decanoyl-CoA (n-C10:0CoA) <=> 3-Oxododecanoyl-CoA + CoA  (cytosol)
   Genes: EC2762100_RS12115 or EC2762100_RS04055 or EC2762100_RS12705 or WP_001416633.1 or WP_005765084.1

5. acetyl-CoA C-acyltransferase (dodecanoyl-CoA) (r), EC 2.3.1.16
   Acetyl-CoA + Dodecanoyl-CoA (n-C12:0CoA) <=> 3-Oxotetradecanoyl-CoA + CoA  (cytosol)
   Genes: WP_005765084.1 or EC2762100_RS12115 or EC2762100_RS04055 or EC2762100_RS12705 or WP_001416633.1

6. acetyl-CoA C-acyltransferase (tetradecanoyl-CoA) (r), EC 2.3.1.16
   Acetyl-CoA + Tetradecanoyl-CoA (n-C14:0CoA) <=> 3-oxopalmitoyl-CoA(4-) + CoA  (cytosol)
   Genes: WP_005765084.1 or EC2762100_RS04055 or EC2762100_RS12115 or EC2762100_RS12705 or WP_001416633.1

7. O-Acylcarnitine acylhydrolase
   H2O + O-Acylcarnitine <=> R total + L-Carnitine + H+  (cytosol)
   Genes: WP_001589921.1 or EC2762100_RS20640

8. crotonobetainyl-CoA: carnitine CoA transferase, EC 2.8.3.21
   L-Carnitine + crotonobetainyl-CoA <=> L-Carnitinyl-CoA + crotonobetaine  (cytosol)
   Genes: EC2762100_RS23850

9. Butyrobetainyl-CoA conversion to crotonobetainyl-CoA
   gamma-butyrobetainyl-CoA + NAD+ <=> crotonobetainyl-CoA + H+ + NADH  (cytosol)

10. Acylcoa Hydrolase, Cis, Cis-11, 14-Eicosadienoyl Coenzyme A
   cis,cis-11,14-eicosadienoyl-CoA + H2O => CoA + Cis,Cis-11,14-Eicosadienoic Acid + H+  (cytosol)
   Genes: EC2762100_RS22525 or EC2762100_RS13080 or WP_001727471.1

11. (13Z,16Z)-Docosadi-13,16-enoyl-CoA hydrolase
   (13Z,16Z)-Docosadi-13,16-enoyl-CoA + H2O <=> CoA + 13,16-Docosadienoic acid + 2 H+  (cytosol)
   Genes: EC2762100_RS13080 or WP_001727471.1 or EC2762100_RS22525

12. fatty-acyl-ACP hydrolase, EC 3.1.2.21
   H2O + Octanoyl-ACP (n-C8:0ACP) => acyl carrier protein + H+ + octanoate (n-C8:0)  (cytosol)
   Genes: WP_001727471.1 or EC2762100_RS13080 or EC2762100_RS22525

13. Acetyl Coenzyme A Acp Transacylase, EC 2.3.1.38
   acyl carrier protein + Acetyl-CoA <=> Acetyl-ACP + CoA  (cytosol)
   Genes: EC2762100_RS18710 and EC2762100_RS18730

14. fatty-acyl-ACP hydrolase
   Decanoyl-ACP (n-C10:0ACP) + H2O <=> acyl carrier protein + caprate + H+  (cytosol)
   Genes: EC2762100_RS22525 or WP_001727471.1 or EC2762100_RS13080

15. Malonyl Coenzyme A-Acp Transacylase, EC 2.3.1.85
   acyl carrier protein + Malonyl-CoA <=> CoA + Malonyl-[acyl-carrier protein]  (cytosol)
   Genes: EC2762100_RS18725

16. (3S)-3-Hydroxyacyl-CoA:NAD+ oxidoreductase
   (S)-3-Hydroxyacyl-CoA + NAD+ <=> 3-Oxoacyl-CoA + H+ + NADH  (cytosol)
   Genes: EC2762100_RS12120 or EC2762100_RS04050

17. Palmitoyl Coenzyme A Hydrolase, EC 3.1.2.2
   clupanodonyl CoA + H2O => clupanodonic acid + CoA + H+  (cytosol)
   Genes: EC2762100_RS22525 or EC2762100_RS13080 or WP_001727471.1

18. Palmitoyl Coenzyme A Hydrolase, EC 3.1.2.2
   11Z,14Z,17Z-Eicosatrienoyl Coenzyme A + H2O => 11,14,17-Eicosatrienoic acid + CoA + H+  (cytosol)
   Genes: WP_001727471.1 or EC2762100_RS13080 or EC2762100_RS22525

19. Palmitoyl Coenzyme A Hydrolase, EC 3.1.2.2
   adrenyl coenzyme A + H2O => adrenic acid + CoA + H+  (cytosol)
   Genes: WP_001727471.1 or EC2762100_RS13080 or EC2762100_RS22525

20. Palmitoyl-CoA:retinol O-acyltransferase
   O2 + Palmitoyl-CoA (n-C16:0CoA) + All-trans-Retinol => Retinyl Palmitate + CoA + H2O  (cytosol)
   Genes: EC2762100_RS12330 or WP_001735556.1 or WP_000086722.1

21. (5-Glutamyl)-Peptide:Amino-Acid 5-Glutamyltransferase Arachidonic Acid Metabolism, EC 3.4.19.14
   H2O + leukotriene C4(2-) <=> L-glutamate + Leukotriene D4  (cytosol)
   Genes: WP_001394005.1

Genes: EC2762100_RS04055, EC2762100_RS12115, EC2762100_RS12705, WP_001416633.1, WP_005765084.1, EC2762100_RS09545, WP_000656030.1, WP_000786547.1, WP_001589921.1, EC2762100_RS20640, EC2762100_RS18710, EC2762100_RS18730, EC2762100_RS22525, EC2762100_RS13080, WP_001727471.1, EC2762100_RS23850, EC2762100_RS12120, EC2762100_RS04050, EC2762100_RS18725, EC2762100_RS12330, WP_001735556.1, WP_000086722.1, WP_001394005.1

Subsystem: Fatty acid oxidation